A KEGG organism pathway
Organism: Alteromonas mediterranea UM4b (Prokaryotes > Bacteria > other Gammaproteobacteria > Alteromonas) (part 5 of 8)
Projected from a reference pathway through KEGG orthologs, so not all of it need apply to this organism.

[Reaction sequence 69]
2) 3-Methyl-2-oxobutanoic acid <=> 2-Dehydropantoate. 5,10-Methylenetetrahydrofolate + 3-Methyl-2-oxobutanoic acid + H2O <=> Tetrahydrofolate + 2-Dehydropantoate (R01226, EC 2.1.2.11). Catalysed by 3-methyl-2-oxobutanoate hydroxymethyltransferase: panB (I636_17595).
3) 2-Dehydropantoate <=> (R)-Pantoate. (R)-Pantoate + NADP+ <=> 2-Dehydropantoate + NADPH + H+ (R02472, EC 1.1.1.169). Catalysed by 2-dehydropantoate 2-reductase: I636_06375, I636_07075.
4) New starting compound: L-Aspartate <=> beta-Alanine. L-Aspartate <=> beta-Alanine + CO2 (R00489, EC 4.1.1.15). Catalysed by glutamate decarboxylase: I636_17605.
5) (R)-Pantoate + beta-Alanine <=> Pantothenate. ATP + (R)-Pantoate + beta-Alanine <=> AMP + Diphosphate + Pantothenate (R02473, EC 6.3.2.1). Catalysed by pantoate--beta-alanine ligase: I636_17600.

[Reaction sequence 70 (genes listed for only part of it)]
1) UDP <=> dUDP. Reaction R02018 (I636_10720, nrdB), as in step 7 of reaction sequence 11.
2) dUDP <=> dUTP. Reaction R02331 (I636_13375), as in step 8 of reaction sequence 11.
3) dUTP <=> dUMP. Reaction R02100. No gene is listed for this step.
4) dUMP <=> dTMP. dUMP + 5,10-Methylenetetrahydrofolate <=> Dihydrofolate + dTMP (R02101, EC 2.1.1.45). Catalysed by thymidylate synthase: I636_03075.
5) dTMP <=> dTDP. ATP + dTMP <=> ADP + dTDP (R02094, EC 2.7.4.9). Catalysed by dTMP kinase: tmk (I636_08840).
6) dTDP <=> dTTP. ATP + dTDP <=> ADP + dTTP (R02093, EC 2.7.4.6). Catalysed by nucleoside-diphosphate kinase: I636_13375.

[Reaction sequence 71 (genes listed for only part of it)]
1) AMP <=> IMP. Reaction R00181. No gene is listed for this step.
2) IMP <=> Inosine. IMP + H2O <=> Inosine + Orthophosphate (R01126, EC 3.1.3.-). Catalysed by GMP/IMP 5'-nucleotidase: I636_18745.
3) From the substrate of step 1: AMP <=> Adenosine. Reaction R00183. No gene is listed for this step.
4) Adenosine <=> Inosine. Adenosine + H2O <=> Inosine + Ammonia (R01560, EC 3.5.4.4). Catalysed by purine-nucleoside/S-methyl-5'-thioadenosine phosphorylase / adenosine deaminase: I636_12860.
5) Inosine <=> Hypoxanthine. Inosine + Orthophosphate <=> Hypoxanthine + alpha-D-Ribose 1-phosphate (R01863, EC 2.4.2.1). Catalysed by purine-nucleoside/S-methyl-5'-thioadenosine phosphorylase / adenosine deaminase: I636_12860; purine/pyrimidine-nucleoside phosphorylase: I636_05435.
6) Hypoxanthine <=> Xanthine. Hypoxanthine + NAD+ + H2O <=> Xanthine + NADH + H+ (R01768, EC 1.17.1.4). Catalysed by xanthine dehydrogenase YagR molybdenum-binding subunit: I636_14065; xanthine dehydrogenase YagS FAD-binding subunit: I636_14060; xanthine dehydrogenase small subunit: I636_08080; xanthine dehydrogenase large subunit: I636_08075; xanthine dehydrogenase YagT iron-sulfur-binding subunit: I636_14055.
7) Xanthine <=> Urate. Reaction R02103 (I636_14065, I636_14060, I636_08080, I636_08075, I636_14055), as in step 4 of reaction sequence 40.

[Reaction sequence 72 (genes listed for only part of it)]
1) L-Tryptophan <=> L-Formylkynurenine. L-Tryptophan + Oxygen <=> L-Formylkynurenine (R00678, EC 1.13.11.11). Catalysed by tryptophan 2,3-dioxygenase: I636_05600.
2) L-Formylkynurenine <=> L-Kynurenine. Reaction R01959. No gene is listed for this step.
3) L-Kynurenine <=> 3-Hydroxy-L-kynurenine. Reaction R01960. No gene is listed for this step.
4) 3-Hydroxy-L-kynurenine <=> 3-Hydroxyanthranilate. 3-Hydroxy-L-kynurenine + H2O <=> 3-Hydroxyanthranilate + L-Alanine (R02668, EC 3.7.1.3). Catalysed by kynureninase: I636_08580.
5) 3-Hydroxyanthranilate <=> 2-Amino-3-carboxymuconate semialdehyde. Reaction R02665. No gene is listed for this step.
6) 2-Amino-3-carboxymuconate semialdehyde <=> Quinolinate. Quinolinate + H2O <=> 2-Amino-3-carboxymuconate semialdehyde (R04293). Non-enzymatic.
7) Quinolinate <=> Nicotinate D-ribonucleotide. Reaction R03348 (I636_14430), as in step 3 of reaction sequence 24.
8) Nicotinate D-ribonucleotide <=> Deamino-NAD+. Reaction R03005 (I636_09455), as in step 4 of reaction sequence 24.
9) Deamino-NAD+ <=> NAD+. Reaction R00189 (nadE), as in step 5 of reaction sequence 24.

[Reaction sequence 73 (genes listed for only part of it)]
1) Xanthine <=> Urate. Reaction R02103 (I636_14065, I636_14060, I636_08080, I636_08075, I636_14055), as in step 4 of reaction sequence 40.
2) Urate <=> 5-Hydroxyisourate. Reaction R02106 or R09514. No gene is listed for this step.
3) 5-Hydroxyisourate <=> 5-Hydroxy-2-oxo-4-ureido-2,5-dihydro-1H-imidazole-5-carboxylate. 5-Hydroxyisourate + H2O <=> 5-Hydroxy-2-oxo-4-ureido-2,5-dihydro-1H-imidazole-5-carboxylate (R06601, EC 3.5.2.17). Catalysed by 5-hydroxyisourate hydrolase: I636_08060.
4) 5-Hydroxy-2-oxo-4-ureido-2,5-dihydro-1H-imidazole-5-carboxylate <=> (S)-Allantoin. 5-Hydroxy-2-oxo-4-ureido-2,5-dihydro-1H-imidazole-5-carboxylate <=> (S)-Allantoin + CO2 (R06604, EC 4.1.1.97). Catalysed by 2-oxo-4-hydroxy-4-carboxy-5-ureidoimidazoline decarboxylase: I636_08065.
5) (S)-Allantoin <=> Allantoate. (S)-Allantoin + H2O <=> Allantoate (R02425, EC 3.5.2.5). Catalysed by allantoinase: I636_08095.
6) Allantoate <=> Urea. Reaction R02422. No gene is listed for this step.

[Reaction sequence 74 (genes listed for only part of it)]
1) L-Arginine <=> N2-Succinyl-L-arginine. Succinyl-CoA + L-Arginine <=> CoA + N2-Succinyl-L-arginine (R00832, EC 2.3.1.109). Catalysed by arginine N-succinyltransferase: I636_02260.
2) N2-Succinyl-L-arginine <=> N2-Succinyl-L-ornithine. N2-Succinyl-L-arginine + 2 H2O <=> N2-Succinyl-L-ornithine + CO2 + 2 Ammonia (R04189, EC 3.5.3.23). Catalysed by succinylarginine dihydrolase: I636_08715.
3) N2-Succinyl-L-ornithine <=> N-Succinyl-L-glutamate 5-semialdehyde. Reaction R04217. No gene is listed for this step.
4) N-Succinyl-L-glutamate 5-semialdehyde <=> N-Succinyl-L-glutamate. N-Succinyl-L-glutamate 5-semialdehyde + NAD+ + H2O <=> N-Succinyl-L-glutamate + NADH + H+ (R05049, EC 1.2.1.71). Catalysed by succinylglutamic semialdehyde dehydrogenase: I636_02255.
5) N-Succinyl-L-glutamate <=> L-Glutamate. N-Succinyl-L-glutamate + H2O <=> L-Glutamate + Succinate (R00411, EC 3.5.1.96). Catalysed by succinylglutamate desuccinylase: I636_07925.

[Reaction sequence 75]
1) Chorismate <=> Prephenate (R01715, EC 5.4.99.5). Catalysed by chorismate mutase / prephenate dehydratase: I636_06900; chorismate mutase / prephenate dehydrogenase: tyrA (I636_06895).
2) Prephenate <=> Phenylpyruvate. Prephenate <=> Phenylpyruvate + H2O + CO2 (R01373, EC 4.2.1.51). Catalysed by chorismate mutase / prephenate dehydratase: I636_06900.
3) Phenylpyruvate <=> L-Phenylalanine. L-Phenylalanine + 2-Oxoglutarate <=> Phenylpyruvate + L-Glutamate (R00694, EC 2.6.1.1, 2.6.1.9). Catalysed by aspartate aminotransferase: I636_11060; histidinol-phosphate aminotransferase: I636_11445, I636_12680.

[Reaction sequence 76 (genes listed for only part of it)]
1) L-Glutamate <=> 4-Aminobutanoate. L-Glutamate <=> 4-Aminobutanoate + CO2 (R00261, EC 4.1.1.15). Catalysed by glutamate decarboxylase: I636_17605.
2) 4-Aminobutanoate <=> Succinate semialdehyde. Reaction R01648 or R10178. No gene is listed for this step.
3) Succinate semialdehyde <=> Succinate. Succinate semialdehyde + NAD+ + H2O <=> Succinate + NADH + H+ (R00713, EC 1.2.1.16). Catalysed by succinate-semialdehyde dehydrogenase / glutarate-semialdehyde dehydrogenase: I636_18735. Alternatively: Succinate semialdehyde + NADP+ + H2O <=> Succinate + NADPH + H+ (R00714, EC 1.2.1.16, 1.2.1.79). Catalysed by succinate-semialdehyde dehydrogenase / glutarate-semialdehyde dehydrogenase: I636_18735.

[Reaction sequence 77 (genes listed for only part of it)]
1) L-Methionine <=> S-Adenosyl-L-methionine. Orthophosphate + Diphosphate + S-Adenosyl-L-methionine <=> ATP + L-Methionine + H2O (R00177, EC 2.5.1.6). Catalysed by S-adenosylmethionine synthetase: I636_04050.
2) S-Adenosyl-L-methionine <=> S-Adenosyl-L-homocysteine. S-Adenosyl-L-methionine + DNA cytosine <=> S-Adenosyl-L-homocysteine + 5-Methylcytosine in DNA (R04858, EC 2.1.1.37). Catalysed by DNA (cytosine-5)-methyltransferase 1: I636_00555, I636_12030.
3) S-Adenosyl-L-homocysteine <=> L-Homocysteine. S-Adenosyl-L-homocysteine + H2O <=> Adenosine + L-Homocysteine (R00192, EC 3.13.2.1). Catalysed by adenosylhomocysteinase: I636_15705.
4) L-Serine + L-Homocysteine <=> L-Cystathionine. Reaction R01290. No gene is listed for this step.

[Reaction sequence 78 (genes listed for only part of it)]
1) Pyruvate <=> (R)-2-Methylmalate. Reaction R07399. No gene is listed for this step.
2) (R)-2-Methylmalate <=> 2-Methylmaleate. (R)-2-Methylmalate <=> 2-Methylmaleate + H2O (R03896, EC 4.2.1.35). Catalysed by 3-isopropylmalate/(R)-2-methylmalate dehydratase large subunit: I636_04555; 3-isopropylmalate/(R)-2-methylmalate dehydratase small subunit: leuD.
3) 2-Methylmaleate <=> D-erythro-3-Methylmalate. 2-Methylmaleate + H2O <=> D-erythro-3-Methylmalate (R03898, EC 4.2.1.35). Catalysed by 3-isopropylmalate/(R)-2-methylmalate dehydratase large subunit: I636_04555; 3-isopropylmalate/(R)-2-methylmalate dehydratase small subunit: leuD.
4) D-erythro-3-Methylmalate <=> 2-Oxobutanoate. 2-Oxobutanoate + CO2 + NADH + H+ <=> D-erythro-3-Methylmalate + NAD+ (R00994, EC 1.1.1.85). Catalysed by 3-isopropylmalate dehydrogenase: I636_04560.

[Reaction sequence 79 (genes listed for only part of it)]
1) 5-(2-Hydroxyethyl)-4-methylthiazole <=> 4-Methyl-5-(2-phosphooxyethyl)thiazole. Reaction R04448. No gene is listed for this step.
2) New starting compound: 4-Amino-5-hydroxymethyl-2-methylpyrimidine <=> 4-Amino-2-methyl-5-(phosphooxymethyl)pyrimidine. ATP + 4-Amino-5-hydroxymethyl-2-methylpyrimidine <=> ADP + 4-Amino-2-methyl-5-(phosphooxymethyl)pyrimidine (R03471, EC 2.7.1.49). Catalysed by hydroxymethylpyrimidine kinase / phosphomethylpyrimidine kinase / thiamine-phosphate diphosphorylase: I636_00655.
3) 4-Amino-2-methyl-5-(phosphooxymethyl)pyrimidine <=> 4-Amino-5-hydroxymethyl-2-methylpyrimidine diphosphate. Reaction R04509 (I636_00655), as in step 7 of reaction sequence 63.
4) 4-Amino-5-hydroxymethyl-2-methylpyrimidine diphosphate + 4-Methyl-5-(2-phosphooxyethyl)thiazole <=> Thiamin monophosphate. 4-Amino-5-hydroxymethyl-2-methylpyrimidine diphosphate + 4-Methyl-5-(2-phosphooxyethyl)thiazole <=> Diphosphate + Thiamin monophosphate (R03223, EC 2.5.1.3). Catalysed by hydroxymethylpyrimidine kinase / phosphomethylpyrimidine kinase / thiamine-phosphate diphosphorylase: I636_00655.

[Reaction sequence 80 (genes listed for only part of it)]
1) S,S-Dimethyl-beta-propiothetin <=> Dimethyl sulfide + 3-Hydroxypropanoate. Reaction R13452. No gene is listed for this step.
2) 3-Hydroxypropanoate <=> 3-Oxopropanoate (R13457). Catalysed by 3-hydroxypropionate dehydrogenase: I636_07535.
3) 3-Oxopropanoate <=> Acetyl-CoA. 3-Oxopropanoate + CoA + NAD+ <=> Acetyl-CoA + CO2 + NADH + H+ (R00705, EC 1.2.1.18, 1.2.1.27). Catalysed by malonate-semialdehyde dehydrogenase (acetylating) / methylmalonate-semialdehyde dehydrogenase: I636_15845, I636_16485. Alternatively: 3-Oxopropanoate + CoA + NADP+ <=> Acetyl-CoA + CO2 + NADPH + H+ (R00706, EC 1.2.1.18). Catalysed by malonate-semialdehyde dehydrogenase (acetylating) / methylmalonate-semialdehyde dehydrogenase: I636_15845, I636_16485.

[Reaction sequence 81 (genes listed for only part of it)]
1) 3-Phospho-D-glycerate <=> 3-Phosphonooxypyruvate. Reaction R01513. No gene is listed for this step.
2) 3-Phosphonooxypyruvate <=> O-Phospho-L-serine. O-Phospho-L-serine + 2-Oxoglutarate <=> 3-Phosphonooxypyruvate + L-Glutamate (R04173, EC 2.6.1.52). Catalysed by phosphoserine aminotransferase: I636_10705.
3) O-Phospho-L-serine <=> L-Serine. O-Phospho-L-serine + H2O <=> L-Serine + Orthophosphate (R00582, EC 3.1.3.3). Catalysed by phosphoserine phosphatase: I636_13010.

[Reaction sequence 82 (genes listed for only part of it)]
1) Dimethylallyl diphosphate + Isopentenyl diphosphate <=> Geranyl diphosphate. Dimethylallyl diphosphate + Isopentenyl diphosphate <=> Diphosphate + Geranyl diphosphate (R01658, EC 2.5.1.1). Catalysed by farnesyl diphosphate synthase: I636_12930.
2) Geranyl diphosphate + Isopentenyl diphosphate <=> trans,trans-Farnesyl diphosphate. Geranyl diphosphate + Isopentenyl diphosphate <=> Diphosphate + trans,trans-Farnesyl diphosphate (R02003, EC 2.5.1.10). Catalysed by farnesyl diphosphate synthase: I636_12930.
3) trans,trans-Farnesyl diphosphate + Isopentenyl diphosphate <=> Geranylgeranyl diphosphate. Reaction R02061. No gene is listed for this step.

[Reaction sequence 83 (genes listed for only part of it)]
1) Triacylglycerol <=> 1,2-Diacyl-sn-glycerol. Triacylglycerol + H2O <=> 1,2-Diacyl-sn-glycerol + Fatty acid (R02250, EC 3.1.1.3). Catalysed by triacylglycerol lipase: I636_17910; TAG lipase / steryl ester hydrolase / phospholipase A2 / LPA acyltransferase: I636_12510.
2) 1,2-Diacyl-sn-glycerol <=> 1-Acylglycerol. 1,2-Diacyl-sn-glycerol + H2O <=> 1-Acylglycerol + Fatty acid (R02687, EC 3.1.1.3). Catalysed by triacylglycerol lipase: I636_17910; TAG lipase / steryl ester hydrolase / phospholipase A2 / LPA acyltransferase: I636_12510.
3) 1-Acylglycerol <=> Glycerol. Reaction R01351. No gene is listed for this step.

[Reaction sequence 84]
1) Nitrate <=> Nitrite. Nitrite + Acceptor + H2O <=> Nitrate + Reduced acceptor (R00798, EC 1.7.99.-). Catalysed by assimilatory nitrate reductase catalytic subunit: I636_03325.
2) Nitrite <=> Ammonia. Ammonia + 3 NAD+ + 2 H2O <=> Nitrite + 3 NADH + 3 H+ (R00787, EC 1.7.1.15). Catalysed by nitrite reductase (NADH) large subunit: I636_03315; nitrite reductase (NADH) small subunit: I636_03320.

[Further reactions]
* (25R)-3alpha,7alpha,12alpha-Trihydroxy-5beta-cholestan-26-oyl-CoA <=> (25S)-3alpha,7alpha,12alpha-Trihydroxy-5beta-cholestan-26-oyl-CoA (R08734, EC 5.1.99.4). Catalysed by alpha-methylacyl-CoA racemase: I636_19420.
* (25R)-3alpha,7alpha-Dihydroxy-5beta-cholestanoyl-CoA <=> (25S)-3alpha,7alpha-Dihydroxy-5beta-cholestanoyl-CoA (R08739, EC 5.1.99.4). Catalysed by alpha-methylacyl-CoA racemase: I636_19420.
* 3-Hydroxypropionyl-CoA <=> Propenoyl-CoA. 3-Hydroxypropionyl-CoA <=> Propenoyl-CoA + H2O (R03045, EC 4.2.1.17). Catalysed by 3-hydroxyacyl-CoA dehydrogenase / enoyl-CoA hydratase / 3-hydroxybutyryl-CoA epimerase: fadJ; 3-hydroxyacyl-CoA dehydrogenase / enoyl-CoA hydratase / 3-hydroxybutyryl-CoA epimerase / enoyl-CoA isomerase: fadB.
* Propenoyl-CoA <=> Propanoyl-CoA. Propanoyl-CoA + NADP+ <=> Propenoyl-CoA + NADPH + H+ (R00919, EC 1.3.1.-). Catalysed by acrylyl-CoA reductase (NADPH): I636_12200.
* 7,9,12-Octaketide intermediate 3 <=> Octaketide bicyclic intermediate. 7,9,12-Octaketide intermediate 3 <=> Octaketide bicyclic intermediate + H2O (R09305, EC 4.-.-.-). Catalysed by cyclase: I636_16540.
* 2-Hydroxy-2,4-pentadienoate <=> 4-Hydroxy-2-oxopentanoate. 2-Hydroxy-2,4-pentadienoate + H2O <=> 4-Hydroxy-2-oxopentanoate (R02601, EC 4.2.1.80). Catalysed by 2-keto-4-pentenoate hydratase: I636_15935.
* 3-Oxo-OPC8-CoA <=> OPC6-CoA. OPC6-CoA + Acetyl-CoA <=> CoA + 3-Oxo-OPC8-CoA (R07891, EC 2.3.1.16). Catalysed by acetyl-CoA acyltransferase: I636_08900, fadA, fadI.
* 3-Oxo-OPC6-CoA <=> OPC4-CoA. OPC4-CoA + Acetyl-CoA <=> CoA + 3-Oxo-OPC6-CoA (R07895, EC 2.3.1.16). Catalysed by acetyl-CoA acyltransferase: I636_08900, fadA, fadI.
* 3-Oxo-OPC4-CoA <=> (+)-7-Isojasmonic acid CoA. (+)-7-Isojasmonic acid CoA + Acetyl-CoA <=> CoA + 3-Oxo-OPC4-CoA (R07899, EC 2.3.1.16). Catalysed by acetyl-CoA acyltransferase: I636_08900, fadA, fadI.
* 2-Oxoglutarate <=> L-Glutamate. L-Glutamate + NADP+ + H2O <=> 2-Oxoglutarate + Ammonia + NADPH + H+ (R00248, EC 1.4.1.13, 1.4.1.4). Catalysed by glutamate dehydrogenase (NADP+): I636_09555, I636_14230; glutamate synthase (NADPH) large chain: gltB (I636_15100); glutamate synthase (NADPH) small chain: gltD (I636_15105).
* 5'-Methylthioadenosine <=> 5-Methylthio-D-ribose. 5'-Methylthioadenosine + H2O <=> Adenine + 5-Methylthio-D-ribose (R01401, EC 3.2.2.9). Catalysed by adenosylhomocysteine nucleosidase: I636_03630, I636_11835, I636_15120.
* 5'-Methylthioadenosine <=> S-Methyl-5-thio-D-ribose 1-phosphate. 5'-Methylthioadenosine + Orthophosphate <=> Adenine + S-Methyl-5-thio-D-ribose 1-phosphate (R01402, EC 2.4.2.28). Catalysed by purine-nucleoside/S-methyl-5'-thioadenosine phosphorylase / adenosine deaminase: I636_12860.
* (S)-3-Hydroxy-3-methylglutaryl-CoA <=> (R)-Mevalonate. (R)-Mevalonate + CoA + 2 NADP+ <=> (S)-3-Hydroxy-3-methylglutaryl-CoA + 2 NADPH + 2 H+ (R02082, EC 1.1.1.34). Catalysed by hydroxymethylglutaryl-CoA reductase (NADPH): I636_03755, I636_17420.
* trans-Anhydromevalonate 5-phosphate <=> Isopentenyl phosphate. trans-Anhydromevalonate 5-phosphate <=> Isopentenyl phosphate + CO2 (R12895, EC 4.1.1.126). Catalysed by flavin prenyltransferase: I636_01005.
* 5-Oxopentanoate <=> Glutarate. 5-Oxopentanoate + NAD+ + H2O <=> Glutarate + NADH + H+ (R02401, EC 1.2.1.20). Catalysed by succinate-semialdehyde dehydrogenase / glutarate-semialdehyde dehydrogenase: I636_18735.
* L-Lysine <=> D-Lysine (R00460, EC 5.1.1.10). Catalysed by amino-acid racemase: I636_19005.
* Hydrogenobyrinate a,c diamide <=> Cob(II)yrinate a,c diamide. Hydrogenobyrinate a,c diamide + Cobalt ion + ATP + H2O <=> Cob(II)yrinate a,c diamide + Orthophosphate + ADP + H+ (R05227, EC 6.6.1.2). Catalysed by cobaltochelatase CobS: I636_06185, I636_14260.
* D-Glycerate <=> 2-Phospho-D-glycerate. D-Glycerate + ATP <=> 2-Phospho-D-glycerate + ADP (R08572, EC 2.7.1.165). Catalysed by glycerate 2-kinase: I636_15055.
* alpha-D-Glucose 6-phosphate <=> beta-D-Glucose 6-phosphate (R02739, EC 5.1.3.15). Catalysed by glucose-6-phosphate 1-epimerase: I636_11720.
* Uridine <=> alpha-D-Ribose 1-phosphate. Uridine + Orthophosphate <=> Uracil + alpha-D-Ribose 1-phosphate (R01876, EC 2.4.2.2). Catalysed by purine/pyrimidine-nucleoside phosphorylase: I636_05435.
* Demethylmenaquinol <=> Menaquinol. Demethylmenaquinol + S-Adenosyl-L-methionine <=> Menaquinol + S-Adenosyl-L-homocysteine (R09736, EC 2.1.1.163). Catalysed by demethylmenaquinone methyltransferase / 2-methoxy-6-polyprenyl-1,4-benzoquinol methylase: I636_17330.
* D-Xylulose <=> D-Xylulose 5-phosphate. ATP + D-Xylulose <=> ADP + D-Xylulose 5-phosphate (R01639, EC 2.7.1.17). Catalysed by xylulokinase: I636_18915.
* Cob(II)yrinate a,c diamide <=> Adenosyl cobyrinate a,c diamide. 2 ATP + 2 Cob(II)yrinate a,c diamide + [Reduced NADPH---hemoprotein reductase] <=> 2 Triphosphate + 2 Adenosyl cobyrinate a,c diamide + [Oxidized NADPH---hemoprotein reductase] (R12184, EC 2.5.1.17). Catalysed by cob(I)alamin adenosyltransferase: I636_08425.
* Adenosyl cobyrinate hexaamide <=> Adenosyl cobinamide. ATP + Adenosyl cobyrinate hexaamide + (R)-1-Aminopropan-2-ol <=> ADP + Orthophosphate + Adenosyl cobinamide (R07302, EC 6.3.1.10). Catalysed by adenosylcobinamide-phosphate synthase: I636_15125.
* Adenosyl cobyrinate hexaamide <=> Adenosyl cobinamide phosphate. Adenosyl cobyrinate hexaamide + D-1-Aminopropan-2-ol O-phosphate + ATP <=> Adenosyl cobinamide phosphate + ADP + Orthophosphate (R06529, EC 6.3.1.10). Catalysed by adenosylcobinamide-phosphate synthase: I636_15125.
* 5-Carboxy-2-pentenoyl-CoA <=> (3S)-3-Hydroxyadipyl-CoA. 5-Carboxy-2-pentenoyl-CoA + H2O <=> (3S)-3-Hydroxyadipyl-CoA (R06942, EC 4.2.1.17). Catalysed by 3-hydroxyacyl-CoA dehydrogenase / enoyl-CoA hydratase / 3-hydroxybutyryl-CoA epimerase: fadJ; 3-hydroxyacyl-CoA dehydrogenase / enoyl-CoA hydratase / 3-hydroxybutyryl-CoA epimerase / enoyl-CoA isomerase: fadB.
* (3S)-3-Hydroxyadipyl-CoA <=> 3-Oxoadipyl-CoA. (3S)-3-Hydroxyadipyl-CoA + NAD+ <=> 3-Oxoadipyl-CoA + NADH + H+ (R06941, EC 1.1.1.35). Catalysed by 3-hydroxyacyl-CoA dehydrogenase / enoyl-CoA hydratase / 3-hydroxybutyryl-CoA epimerase: fadJ; 3-hydroxyacyl-CoA dehydrogenase / enoyl-CoA hydratase / 3-hydroxybutyryl-CoA epimerase / enoyl-CoA isomerase: fadB.
* 3-Oxoadipyl-CoA <=> Succinyl-CoA. Succinyl-CoA + Acetyl-CoA <=> CoA + 3-Oxoadipyl-CoA (R00829, EC 2.3.1.16). Catalysed by acetyl-CoA acyltransferase: I636_08900, fadA, fadI.
* Oxaloacetate <=> L-Aspartate. L-Aspartate + 2-Oxoglutarate <=> Oxaloacetate + L-Glutamate (R00355, EC 2.6.1.1). Catalysed by aspartate aminotransferase: I636_11060.
* Pyruvate <=> L-Alanine. L-Alanine + 2-Oxoglutarate <=> Pyruvate + L-Glutamate (R00258, EC 2.6.1.2). Catalysed by alanine-synthesizing transaminase: I636_11225.
* Anthraniloyl-CoA <=> 2-Methylquinolin-4-ol. Anthraniloyl-CoA + 2 Malonyl-CoA <=> 2-Methylquinolin-4-ol + 3 CO2 + 3 CoA (R12049, EC 2.3.1.-). Catalysed by acyl carrier protein: acpP (I636_08820).
* Indoleglycerol phosphate <=> Indole. Indoleglycerol phosphate <=> Indole + D-Glyceraldehyde 3-phosphate (R02340, EC 4.2.1.20). Catalysed by tryptophan synthase alpha chain: I636_07410; tryptophan synthase beta chain: I636_07415.
* Acetate <=> Acetyl-CoA. ATP + Acetate + CoA <=> AMP + Diphosphate + Acetyl-CoA (R00235, EC 6.2.1.1). Catalysed by acetyl-CoA synthetase: I636_16740.
* 5,10-Methylenetetrahydrofolate <=> 5-Methyltetrahydrofolate. 5-Methyltetrahydrofolate + NAD+ <=> 5,10-Methylenetetrahydrofolate + NADH + H+ (R07168, EC 1.5.1.54). Catalysed by methylenetetrahydrofolate reductase (NADH): I636_17500.
* Thiamin monophosphate <=> Thiamine. Thiamin monophosphate + H2O <=> Thiamine + Orthophosphate (R02135, EC 3.1.3.1, 3.1.3.100). Catalysed by alkaline phosphatase: I636_13550; ribosome biogenesis GTPase / thiamine phosphate phosphatase: I636_02515.
* UDP-N-acetyl-alpha-D-glucosamine <=> UDP-2-acetamido-2,6-dideoxy-beta-L-arabino-hexos-4-ulose. UDP-N-acetyl-alpha-D-glucosamine <=> UDP-2-acetamido-2,6-dideoxy-beta-L-arabino-hexos-4-ulose + H2O (R09697, EC 4.2.1.115). Catalysed by UDP-N-acetylglucosamine 4,6-dehydratase: I636_05155.
* 2-trans,6-trans-Farnesal <=> Farnesoic acid. 2-trans,6-trans-Farnesal + NAD+ + H2O <=> Farnesoic acid + NADH + H+ (R08146, EC 1.2.1.3). Catalysed by aldehyde dehydrogenase (NAD+): I636_02690.
* Starch <=> Maltodextrin. Starch + n H2O <=> (n+1) Maltodextrin (R11261, EC 3.2.1.68). Catalysed by isoamylase: I636_11700.
* L-Threonine <=> 2-Oxobutanoate. L-Threonine <=> 2-Oxobutanoate + Ammonia (R00996, EC 4.3.1.19). Catalysed by threonine dehydratase: I636_16420, I636_19090.
* S-Adenosyl-L-homocysteine <=> S-Ribosyl-L-homocysteine. S-Adenosyl-L-homocysteine + H2O <=> S-Ribosyl-L-homocysteine + Adenine (R00194, EC 3.2.2.9). Catalysed by adenosylhomocysteine nucleosidase: I636_03630, I636_11835, I636_15120.
* L-Tryptophan <=> 7-Chloro-L-tryptophan. L-Tryptophan + FADH2 + Cl- + Oxygen + H+ <=> 7-Chloro-L-tryptophan + FAD + 2 H2O (R09570, EC 1.14.19.9). Catalysed by tryptophan 7-halogenase: I636_09925, I636_18360, I636_18845.
* Ammonia <=> L-Glutamine. ATP + L-Glutamate + Ammonia <=> ADP + Orthophosphate + L-Glutamine (R00253, EC 6.3.1.2). Catalysed by glutamine synthetase: I636_15240.
* Pseudaminic acid <=> CMP-pseudaminic acid. Pseudaminic acid + CTP <=> CMP-pseudaminic acid + Diphosphate (R09843, EC 2.7.7.81). Catalysed by pseudaminic acid cytidylyltransferase: I636_05255.
* (2R)-3-Sulfolactate <=> 3-Sulfopyruvate. (2R)-3-Sulfolactate + NAD+ <=> 3-Sulfopyruvate + NADH + H+ (R07136, EC 1.1.1.37). Catalysed by malate dehydrogenase: I636_16625.
* D-Mannonate <=> 2-Dehydro-3-deoxy-D-gluconate. D-Mannonate <=> 2-Dehydro-3-deoxy-D-gluconate + H2O (R05606, EC 4.2.1.8). Catalysed by mannonate dehydratase: I636_15550.
* Sedoheptulose 7-phosphate <=> D-glycero-beta-D-manno-Heptose 7-phosphate (R05645, EC 5.3.1.28). Catalysed by D-sedoheptulose 7-phosphate isomerase: I636_14970.
* Reduced FMN <=> FMN. Reduced FMN + NAD+ <=> FMN + NADH + H+ (R05705, EC 1.5.1.41). Catalysed by NAD(P)H-flavin reductase: fre (I636_17255).
* Acetoacetate <=> (R)-3-Hydroxybutanoate. (R)-3-Hydroxybutanoate + NAD+ <=> Acetoacetate + NADH + H+ (R01361, EC 1.1.1.30). Catalysed by 3-hydroxybutyrate dehydrogenase: I636_07540.
* 1-Dephospho-KDO2-lipid A <=> 1-PEtN-KDO2-lipid A. Phosphatidylethanolamine + 1-Dephospho-KDO2-lipid A <=> Diacylglycerol + 1-PEtN-KDO2-lipid A (R12202, EC 2.7.8.43). Catalysed by lipid A ethanolaminephosphotransferase: I636_01645.
* L-Serine <=> Pyruvate. L-Serine <=> Pyruvate + Ammonia (R00220, EC 4.3.1.17, 4.3.1.19). Catalysed by L-serine dehydratase: I636_10205; threonine dehydratase: I636_16420, I636_19090.
* 3-Aminopropanal <=> beta-Alanine. 3-Aminopropanal + NAD+ + H2O <=> beta-Alanine + NADH + H+ (R00904, EC 1.2.1.3). Catalysed by aldehyde dehydrogenase (NAD+): I636_02690.
* 8-Amino-7-(carboxyamino)nonanoate <=> Dethiobiotin. 8-Amino-7-(carboxyamino)nonanoate + ATP <=> Dethiobiotin + ADP + Orthophosphate (R12934, EC 6.3.3.3). Catalysed by dethiobiotin synthetase: I636_07260.
* Decaprenol phosphate + UDP-N-acetyl-D-glucosamine <=> GlcNAc-pyrophosphoryldecaprenol. UDP-N-acetyl-D-glucosamine + Decaprenol phosphate <=> UMP + GlcNAc-pyrophosphoryldecaprenol (R12075, EC 2.7.8.35). Catalysed by UDP-GlcNAc:undecaprenyl-phosphate/decaprenyl-phosphate GlcNAc-1-phosphate transferase: I636_04710.
* 1D-myo-Inositol 3-phosphate <=> myo-Inositol. 1D-myo-Inositol 3-phosphate + H2O <=> myo-Inositol + Orthophosphate (R01187, EC 3.1.3.25). Catalysed by myo-inositol-1(or 4)-monophosphatase: I636_13440.
* L-Arginine <=> Agmatine. L-Arginine <=> Agmatine + CO2 (R00566, EC 4.1.1.19). Catalysed by arginine decarboxylase: I636_18330.
* N4-Acetylaminobutanal <=> 4-Acetamidobutanoate. N4-Acetylaminobutanal + NAD+ + H2O <=> 4-Acetamidobutanoate + NADH + H+ (R05050, EC 1.2.1.3). Catalysed by aldehyde dehydrogenase (NAD+): I636_02690.
* (S)-Malate <=> Pyruvate + CO2. (S)-Malate + NADP+ <=> Pyruvate + CO2 + NADPH + H+ (R00216, EC 1.1.1.40). Catalysed by malate dehydrogenase (oxaloacetate-decarboxylating)(NADP+): I636_17490.
* Dihydrolipoylprotein <=> Lipoylprotein. Dihydrolipoylprotein + NAD+ <=> Lipoylprotein + NADH + H+ (R03815, EC 1.8.1.4). Catalysed by dihydrolipoyl dehydrogenase: I636_06025, I636_14395.
* sn-Glycerol 3-phosphate <=> 1-Acyl-sn-glycerol 3-phosphate. sn-Glycerol 3-phosphate + Acyl-CoA <=> 1-Acyl-sn-glycerol 3-phosphate + CoA (R00851, EC 2.3.1.15). Catalysed by glycerol-3-phosphate O-acyltransferase: I636_19085.
* 1-Acyl-sn-glycerol 3-phosphate <=> Phosphatidate. Phosphatidate + CoA <=> 1-Acyl-sn-glycerol 3-phosphate + Acyl-CoA (R02241, EC 2.3.1.51). Catalysed by 1-acyl-sn-glycerol-3-phosphate acyltransferase: I636_15265; TAG lipase / steryl ester hydrolase / phospholipase A2 / LPA acyltransferase: I636_12510.
* 1,2-Diacyl-sn-glycerol <=> Triacylglycerol. Triacylglycerol + CoA <=> 1,2-Diacyl-sn-glycerol + Acyl-CoA (R02251, EC 2.3.1.20). Catalysed by wax synthase / diacylglycerol O-acyltransferase: I636_12495.
* 2,5-Dioxopentanoate <=> 2-Oxoglutarate. 2,5-Dioxopentanoate + NADP+ + H2O <=> 2-Oxoglutarate + NADPH + H+ (R00264, EC 1.2.1.3). Catalysed by aldehyde dehydrogenase (NAD+): I636_02690.
* (S)-1-Pyrroline-5-carboxylate <=> L-Proline. L-Proline + NAD+ <=> (S)-1-Pyrroline-5-carboxylate + NADH + H+ (R01248, EC 1.5.1.2). Catalysed by pyrroline-5-carboxylate reductase: I636_14715.
* Sedoheptulose 7-phosphate <=> D-glycero-alpha-D-manno-Heptose 7-phosphate (R09769, EC 5.3.1.28). Catalysed by D-sedoheptulose 7-phosphate isomerase: I636_14970.
* 3-(Methylthio)propanoyl-CoA <=> 3-(Methylthio)acryloyl-CoA. 3-(Methylthio)propanoyl-CoA + Acceptor <=> 3-(Methylthio)acryloyl-CoA + Reduced acceptor (R11130, EC 1.3.99.41). Catalysed by 3-(methylsulfanyl)propanoyl-CoA dehydrogenase: I636_03400, I636_08905, I636_11770.
* 1,6-Anhydro-N-acetyl-beta-muramate <=> N-Acetylmuramic acid 6-phosphate. ATP + 1,6-Anhydro-N-acetyl-beta-muramate + H2O <=> ADP + N-Acetylmuramic acid 6-phosphate (R12755, EC 2.7.1.170). Catalysed by anhydro-N-acetylmuramic acid kinase: anmK (I636_15170).
* Prephenate <=> 3-(4-Hydroxyphenyl)pyruvate. Prephenate + NAD+ <=> 3-(4-Hydroxyphenyl)pyruvate + CO2 + NADH + H+ (R01728, EC 1.3.1.12). Catalysed by chorismate mutase / prephenate dehydrogenase: tyrA.
* L-Ornithine <=> D-Ornithine (R00672, EC 5.1.1.10). Catalysed by amino-acid racemase: I636_19005.
* L-Arogenate <=> L-Phenylalanine. L-Arogenate <=> L-Phenylalanine + H2O + CO2 (R00691, EC 4.2.1.51). Catalysed by chorismate mutase / prephenate dehydratase: I636_06900.
* UDP-alpha-D-galactose <=> UDP-alpha-D-galactofuranose (R00505, EC 5.4.99.9). Catalysed by UDP-galactopyranose mutase: I636_05245.

Name of this pathway: Metabolic pathways - Alteromonas mediterranea UM4b
KEGG pathway amad01100
